One subsystem of iNovo_vanAB_2022 (GLBRC/iNovo), a genome-scale metabolic model of an organism or community that the file does not name: 19 reactions and 10 genes.
The model file names no subsystems; reactions are grouped by the subsystem or pathway that their identifiers have in BiGG, VMH, KEGG or MetaCyc, so a group may be only a fragment of its pathway.

reaction | equation | compartment | EC | gene rule | PMID
CTP:phosphatidate cytidyltransferase | CTP + 1,2-Diacyl-sn-glycerol 3-phosphate; -> Diphosphate + CDP-diacylglycerol | cytosol | - | SARO_RS06890 | -
CDP-diacylglycerol:sn-glycerol-3-phosphate 3-phosphatidyltransferase | CDP-diacylglycerol + sn-Glycerol 3-phosphate -> CMP + Phosphatidylglycerophosphate | cytosol | - | SARO_RS06680 | -
Phosphatidylglycerophosphate phosphohydrolase | Phosphatidylglycerophosphate + H2O -> Phosphatidylglycerol + Orthophosphate | cytosol | - | not_added | -
Phosphatidylglycerol cholinephosphohydrolase | Phosphatidylglycerol + H2O -> 1,2-Diacyl-sn-glycerol + sn-Glycerol 3-phosphate | cytosol | - | SARO_RS07775 | -
sn-Glycerol-3-phosphate:NAD+ 2-oxidoreductase | sn-Glycerol 3-phosphate + NAD+ <-> Glycerone phosphate + NADH + H+ | cytosol | - | SARO_RS14125 or SARO_RS00425 or SARO_RS12290 | -
Phosphatidylcholine cholinephosphohydrolase | Phosphatidylcholine + H2O + H+ <-> 1,2-Diacyl-sn-glycerol + Choline phosphate | cytosol | - | SARO_RS07775 | -
CTP choline-phosphate cytidylyltransferase | CTP + Choline phosphate -> H+ + Diphosphate + CDP-choline | cytosol | - | not_added | -
CDP-choline 1,2-diacyl-sn-glycerol cholinephosphotransferase | CDP-choline + 1,2-Diacyl-sn-glycerol -> CMP + Phosphatidylcholine | cytosol | - | not_added | -
CDP-diacylglycerol:phosphatidylglycerol 3-phosphatidyltransferase | Phosphatidylglycerol + CDP-diacylglycerol -> Cardiolipin + CMP | cytosol | - | SARO_RS06680 or SARO_RS15580 | -
Phosphatidyl-L-serine carboxy-lyase | Phosphatidylserine -> Phosphatidylethanolamine + CO2 | cytosol | - | SARO_RS06850 | -
Phosphatidylethanolamine ethanolaminephosphohydrolase | Phosphatidylethanolamine + H2O -> 1,2-Diacyl-sn-glycerol + Ethanolamine phosphate | cytosol | - | SARO_RS07775 | -
ATP ethanolamine O-phosphotransferase | ATP + ethanolamine <-> ADP + Ethanolamine phosphate | cytosol | - | not_added | -
S-Adenosyl-L-methionine ethanolamine-phosphate N-methyltransferase | S-Adenosyl-L-methionine + Ethanolamine phosphate -> S-Adenosyl-L-homocysteine + N-Methylethanolamine phosphate | cytosol | - | not_added | -
S-Adenosyl-L-methionine methylethanolamine phosphate N-methyltransferase | S-Adenosyl-L-methionine + N-Methylethanolamine phosphate -> S-Adenosyl-L-homocysteine + Phosphodimethylethanolamine | cytosol | - | not_added | -
S-Adenosyl-L-methionine phosphodimethylethanolamine N-methyltransferase | S-Adenosyl-L-methionine + Phosphodimethylethanolamine + H+ -> S-Adenosyl-L-homocysteine + Choline phosphate | cytosol | - | not_added | -
phosphatidylethanolamine 2-acylhydrolase | Phosphatidylethanolamine + H2O -> 1-Acyl-sn-glycero-3-phosphoethanolamine + Generic fatty acid | cytosol | - | not_added | -
1-Acyl-sn-glycero-3-phosphoethanolamine aldehydohydrolase | 1-Acyl-sn-glycero-3-phosphoethanolamine + H2O -> sn-Glycero-3-phosphoethanolamine + Generic fatty acid | cytosol | - | SARO_RS05400 | -
sn-Glycero-3-phosphoethanolamine glycerophosphohydrolase | sn-Glycero-3-phosphoethanolamine + H2O -> ethanolamine + sn-Glycerol 3-phosphate | cytosol | - | not_added | -
phosphatidylethanolamine 1-acylhydrolase | Phosphatidylethanolamine + H2O -> 2-Acyl-sn-glycero-3-phosphoethanolamine + Generic fatty acid | cytosol | - | not_added | -

Genes: SARO_RS14125, SARO_RS00425, SARO_RS12290, SARO_RS07775, not_added, SARO_RS06890, SARO_RS06680, SARO_RS15580, SARO_RS06850, SARO_RS05400

Subsystem: Glycerophospholipid metabolism